A KEGG organism pathway
Organism: Desulfosarcina ovata subsp. sediminis (Prokaryotes > Bacteria > Thermodesulfobacteriota > Desulfosarcina)
The steps and any description are KEGG's general ones. This genome's genes are matched to them by orthology.

Reaction sequence 1
1) Pyruvate => (S)-2-Acetolactate. (S)-2-Acetolactate + CO2 <=> 2 Pyruvate (R00226, EC 2.2.1.6). Catalysed by acetolactate synthase I/II/III large subunit: ilvB-2 (DSCO28_06910), DSCO28_26060; acetolactate synthase I/III small subunit: ilvH_1 (DSCO28_06900), ilvH_2 (DSCO28_09430).
2) (S)-2-Acetolactate <=> 3-Hydroxy-3-methyl-2-oxobutanoic acid (R05071, EC 1.1.1.86). Catalysed by ketol-acid reductoisomerase: DSCO28_06890.
3) 3-Hydroxy-3-methyl-2-oxobutanoic acid => (R)-2,3-Dihydroxy-3-methylbutanoate. (R)-2,3-Dihydroxy-3-methylbutanoate + NADP+ <=> 3-Hydroxy-3-methyl-2-oxobutanoic acid + NADPH + H+ (R04440, EC 1.1.1.86). Catalysed by ketol-acid reductoisomerase: DSCO28_06890.
  Alternative to steps 2-3: (S)-2-Acetolactate => (R)-2,3-Dihydroxy-3-methylbutanoate. (R)-2,3-Dihydroxy-3-methylbutanoate + NADP+ <=> (S)-2-Acetolactate + NADPH + H+ (R04439, EC 1.1.1.86). Catalysed by ketol-acid reductoisomerase: DSCO28_06890.
4) (R)-2,3-Dihydroxy-3-methylbutanoate => 3-Methyl-2-oxobutanoic acid. (R)-2,3-Dihydroxy-3-methylbutanoate <=> 3-Methyl-2-oxobutanoic acid + H2O (R04441, EC 4.2.1.9). Catalysed by dihydroxy-acid dehydratase: ilvD (DSCO28_06920).
5) 3-Methyl-2-oxobutanoic acid <=> L-Valine. L-Valine + 2-Oxoglutarate <=> 3-Methyl-2-oxobutanoic acid + L-Glutamate (R01214, EC 2.6.1.42). Catalysed by branched-chain amino acid aminotransferase: ilvE (DSCO28_25720), ilvK (DSCO28_39760).
6) New starting compound: 2-Oxobutanoate => (S)-2-Aceto-2-hydroxybutanoate. Pyruvate + 2-Oxobutanoate <=> (S)-2-Aceto-2-hydroxybutanoate + CO2 (R08648, EC 2.2.1.6). Catalysed by acetolactate synthase I/II/III large subunit: ilvB-2, DSCO28_26060; acetolactate synthase I/III small subunit: ilvH_1, ilvH_2.
7) (S)-2-Aceto-2-hydroxybutanoate <=> (R)-3-Hydroxy-3-methyl-2-oxopentanoate (R05069, EC 1.1.1.86). Catalysed by ketol-acid reductoisomerase: DSCO28_06890.
8) (R)-3-Hydroxy-3-methyl-2-oxopentanoate => (R)-2,3-Dihydroxy-3-methylpentanoate. (R)-2,3-Dihydroxy-3-methylpentanoate + NADP+ <=> (R)-3-Hydroxy-3-methyl-2-oxopentanoate + NADPH + H+ (R05068, EC 1.1.1.86). Catalysed by ketol-acid reductoisomerase: DSCO28_06890.
9) (R)-2,3-Dihydroxy-3-methylpentanoate => (S)-3-Methyl-2-oxopentanoic acid. (R)-2,3-Dihydroxy-3-methylpentanoate <=> (S)-3-Methyl-2-oxopentanoic acid + H2O (R05070, EC 4.2.1.9). Catalysed by dihydroxy-acid dehydratase: ilvD.
10) (S)-3-Methyl-2-oxopentanoic acid <=> L-Isoleucine. L-Isoleucine + 2-Oxoglutarate <=> (S)-3-Methyl-2-oxopentanoic acid + L-Glutamate (R02199, EC 2.6.1.42). Catalysed by branched-chain amino acid aminotransferase: ilvE, ilvK.

Reaction sequence 2
1) L-Aspartate => 4-Phospho-L-aspartate. ATP + L-Aspartate <=> ADP + 4-Phospho-L-aspartate (R00480, EC 2.7.2.4). Catalysed by aspartate kinase: DSCO28_11930.
2) 4-Phospho-L-aspartate => L-Aspartate 4-semialdehyde. L-Aspartate 4-semialdehyde + Orthophosphate + NADP+ <=> 4-Phospho-L-aspartate + NADPH + H+ (R02291, EC 1.2.1.11). Catalysed by aspartate-semialdehyde dehydrogenase: asd (DSCO28_53390).
3) L-Aspartate 4-semialdehyde => (2S,4S)-4-Hydroxy-2,3,4,5-tetrahydrodipicolinate. L-Aspartate 4-semialdehyde + Pyruvate <=> (2S,4S)-4-Hydroxy-2,3,4,5-tetrahydrodipicolinate + H2O (R10147, EC 4.3.3.7). Catalysed by 4-hydroxy-tetrahydrodipicolinate synthase: dapA (DSCO28_40910).
4) (2S,4S)-4-Hydroxy-2,3,4,5-tetrahydrodipicolinate => 2,3,4,5-Tetrahydrodipicolinate. 2,3,4,5-Tetrahydrodipicolinate + NAD+ + H2O <=> (2S,4S)-4-Hydroxy-2,3,4,5-tetrahydrodipicolinate + NADH + H+ (R04198, EC 1.17.1.8). Catalysed by 4-hydroxy-tetrahydrodipicolinate reductase: dapB (DSCO28_01080). Alternatively: 2,3,4,5-Tetrahydrodipicolinate + NADP+ + H2O <=> (2S,4S)-4-Hydroxy-2,3,4,5-tetrahydrodipicolinate + NADPH + H+ (R04199, EC 1.17.1.8). Catalysed by 4-hydroxy-tetrahydrodipicolinate reductase: dapB.
5) 2,3,4,5-Tetrahydrodipicolinate => LL-2,6-Diaminoheptanedioate. LL-2,6-Diaminoheptanedioate + 2-Oxoglutarate <=> 2,3,4,5-Tetrahydrodipicolinate + L-Glutamate + H2O (R07613, EC 2.6.1.83). Catalysed by LL-diaminopimelate aminotransferase: DSCO28_04330.
6) LL-2,6-Diaminoheptanedioate <=> meso-2,6-Diaminoheptanedioate (R02735, EC 5.1.1.7). Catalysed by diaminopimelate epimerase: dapF (DSCO28_23100).
7) meso-2,6-Diaminoheptanedioate => L-Lysine. meso-2,6-Diaminoheptanedioate <=> L-Lysine + CO2 (R00451, EC 4.1.1.20). Catalysed by diaminopimelate decarboxylase: DSCO28_04320, lysA-1 (DSCO28_46920), DSCO28_58900.

Reaction sequence 3
1) 5-Phospho-alpha-D-ribose 1-diphosphate => 1-(5-Phospho-D-ribosyl)-ATP. 1-(5-Phospho-D-ribosyl)-ATP + Diphosphate <=> ATP + 5-Phospho-alpha-D-ribose 1-diphosphate (R01071, EC 2.4.2.17). Catalysed by ATP phosphoribosyltransferase: hisG_1 (DSCO28_45520), hisG_2 (DSCO28_59570).
2) 1-(5-Phospho-D-ribosyl)-ATP => Phosphoribosyl-AMP. 1-(5-Phospho-D-ribosyl)-ATP + H2O <=> Phosphoribosyl-AMP + Diphosphate (R04035, EC 3.6.1.31). Catalysed by phosphoribosyl-ATP pyrophosphohydrolase: hisE (DSCO28_59560).
3) Phosphoribosyl-AMP => 5-(5-Phospho-D-ribosylaminoformimino)-1-(5-phosphoribosyl)-imidazole-4-carboxamide. Phosphoribosyl-AMP + H2O <=> 5-(5-Phospho-D-ribosylaminoformimino)-1-(5-phosphoribosyl)-imidazole-4-carboxamide (R04037, EC 3.5.4.19). Catalysed by phosphoribosyl-AMP cyclohydrolase: hisI (DSCO28_45530).
4) 5-(5-Phospho-D-ribosylaminoformimino)-1-(5-phosphoribosyl)-imidazole-4-carboxamide <=> N-(5'-Phospho-D-1'-ribulosylformimino)-5-amino-1-(5''-phospho-D-ribosyl)-4-imidazolecarboxamide (R04640, EC 5.3.1.16). Catalysed by phosphoribosylformimino-5-aminoimidazole carboxamide ribotide isomerase: DSCO28_22760.
5) N-(5'-Phospho-D-1'-ribulosylformimino)-5-amino-1-(5''-phospho-D-ribosyl)-4-imidazolecarboxamide => D-erythro-1-(Imidazol-4-yl)glycerol 3-phosphate. N-(5'-Phospho-D-1'-ribulosylformimino)-5-amino-1-(5''-phospho-D-ribosyl)-4-imidazolecarboxamide + L-Glutamine <=> D-erythro-1-(Imidazol-4-yl)glycerol 3-phosphate + 1-(5'-Phosphoribosyl)-5-amino-4-imidazolecarboxamide + L-Glutamate (R04558, EC 4.3.2.10). Catalysed by imidazole glycerol-phosphate synthase: DSCO28_19320.
6) D-erythro-1-(Imidazol-4-yl)glycerol 3-phosphate => 3-(Imidazol-4-yl)-2-oxopropyl phosphate. D-erythro-1-(Imidazol-4-yl)glycerol 3-phosphate <=> 3-(Imidazol-4-yl)-2-oxopropyl phosphate + H2O (R03457, EC 4.2.1.19). Catalysed by imidazoleglycerol-phosphate dehydratase: hisB (DSCO28_07010).
7) 3-(Imidazol-4-yl)-2-oxopropyl phosphate => L-Histidinol phosphate. L-Histidinol phosphate + 2-Oxoglutarate <=> 3-(Imidazol-4-yl)-2-oxopropyl phosphate + L-Glutamate (R03243, EC 2.6.1.9). Catalysed by histidinol-phosphate aminotransferase: hisC (DSCO28_01190).
8) L-Histidinol phosphate => L-Histidinol. L-Histidinol phosphate + H2O <=> L-Histidinol + Orthophosphate (R03013, EC 3.1.3.15). Catalysed by histidinol-phosphatase (PHP family): hisK (DSCO28_12040).
9) L-Histidinol => L-Histidinal. L-Histidinol + NAD+ <=> L-Histidinal + NADH + H+ (R03012, EC 1.1.1.23). Catalysed by histidinol dehydrogenase: hisD (DSCO28_35350).
10) L-Histidinal => L-Histidine. L-Histidinal + H2O + NAD+ <=> L-Histidine + NADH + H+ (R01163, EC 1.1.1.23). Catalysed by histidinol dehydrogenase: hisD.

Reaction sequence 4
1) Phosphoenolpyruvate + D-Erythrose 4-phosphate => 2-Dehydro-3-deoxy-D-arabino-heptonate 7-phosphate. Phosphoenolpyruvate + D-Erythrose 4-phosphate + H2O <=> 2-Dehydro-3-deoxy-D-arabino-heptonate 7-phosphate + Orthophosphate (R01826, EC 2.5.1.54). Catalysed by 3-deoxy-7-phosphoheptulonate synthase: DSCO28_48450, aroF-1 (DSCO28_69260); 3-deoxy-7-phosphoheptulonate synthase: aroG-1 (DSCO28_05970).
2) 2-Dehydro-3-deoxy-D-arabino-heptonate 7-phosphate => 3-Dehydroquinate. 2-Dehydro-3-deoxy-D-arabino-heptonate 7-phosphate <=> 3-Dehydroquinate + Orthophosphate (R03083, EC 4.2.3.4). Catalysed by 3-dehydroquinate synthase: aroB (DSCO28_11390).
3) 3-Dehydroquinate => 3-Dehydroshikimate. 3-Dehydroquinate <=> 3-Dehydroshikimate + H2O (R03084, EC 4.2.1.10). Catalysed by 3-dehydroquinate dehydratase I: aroD (DSCO28_46090).
4) 3-Dehydroshikimate => Shikimate. Shikimate + NADP+ <=> 3-Dehydroshikimate + NADPH + H+ (R02413, EC 1.1.1.25). Catalysed by shikimate dehydrogenase: aroE (DSCO28_39830), DSCO28_46480.
5) Shikimate => Shikimate 3-phosphate. ATP + Shikimate <=> ADP + Shikimate 3-phosphate (R02412, EC 2.7.1.71). Catalysed by shikimate kinase: aroK (DSCO28_46100).
6) Shikimate 3-phosphate => 5-O-(1-Carboxyvinyl)-3-phosphoshikimate. Phosphoenolpyruvate + Shikimate 3-phosphate <=> Orthophosphate + 5-O-(1-Carboxyvinyl)-3-phosphoshikimate (R03460, EC 2.5.1.19). Catalysed by 3-phosphoshikimate 1-carboxyvinyltransferase: aroA2 (DSCO28_46490).
7) 5-O-(1-Carboxyvinyl)-3-phosphoshikimate => Chorismate. 5-O-(1-Carboxyvinyl)-3-phosphoshikimate <=> Chorismate + Orthophosphate (R01714, EC 4.2.3.5). Catalysed by chorismate synthase: aroC (DSCO28_46500).

Reaction sequence 5
1) Chorismate => Anthranilate. Chorismate + Ammonia <=> Anthranilate + Pyruvate + H2O (R00985, EC 4.1.3.27). Catalysed by anthranilate synthase component I: trpE (DSCO28_58230); anthranilate synthase component II: DSCO28_58240. Alternatively: Chorismate + L-Glutamine <=> Anthranilate + Pyruvate + L-Glutamate (R00986, EC 4.1.3.27). Catalysed by anthranilate synthase component I: trpE; anthranilate synthase component II: DSCO28_58240.
2) Anthranilate => N-(5-Phospho-D-ribosyl)anthranilate. N-(5-Phospho-D-ribosyl)anthranilate + Diphosphate <=> Anthranilate + 5-Phospho-alpha-D-ribose 1-diphosphate (R01073, EC 2.4.2.18). Catalysed by anthranilate phosphoribosyltransferase: trpD_1 (DSCO28_42610), trpD_2 (DSCO28_58250).
3) N-(5-Phospho-D-ribosyl)anthranilate <=> 1-(2-Carboxyphenylamino)-1-deoxy-D-ribulose 5-phosphate (R03509, EC 5.3.1.24). Catalysed by phosphoribosylanthranilate isomerase: DSCO28_03990, trpF_1 (DSCO28_33850), trpF_2 (DSCO28_58270).
4) 1-(2-Carboxyphenylamino)-1-deoxy-D-ribulose 5-phosphate => Indoleglycerol phosphate. 1-(2-Carboxyphenylamino)-1-deoxy-D-ribulose 5-phosphate <=> Indoleglycerol phosphate + CO2 + H2O (R03508, EC 4.1.1.48). Catalysed by indole-3-glycerol phosphate synthase: trpC (DSCO28_58260).
5) Indoleglycerol phosphate => L-Tryptophan. L-Serine + Indoleglycerol phosphate <=> L-Tryptophan + D-Glyceraldehyde 3-phosphate + H2O (R02722, EC 4.2.1.20). Catalysed by tryptophan synthase alpha chain: trpA (DSCO28_27980); tryptophan synthase beta chain: trpB (DSCO28_27990); tryptophan synthase beta chain: trpB-2 (DSCO28_49640).

Reaction sequence 6
1) Glycerone phosphate <=> D-Glyceraldehyde 3-phosphate. D-Glyceraldehyde 3-phosphate <=> Glycerone phosphate (R01015, EC 5.3.1.1). Catalysed by triosephosphate isomerase (TIM): tpi (DSCO28_00900), DSCO28_73490.
2) D-Glyceraldehyde 3-phosphate <=> 3-Phospho-D-glyceroyl phosphate. D-Glyceraldehyde 3-phosphate + Orthophosphate + NAD+ <=> 3-Phospho-D-glyceroyl phosphate + NADH + H+ (R01061, EC 1.2.1.12). Catalysed by glyceraldehyde 3-phosphate dehydrogenase (phosphorylating): DSCO28_00910, DSCO28_58350, DSCO28_73510.
3) 3-Phospho-D-glyceroyl phosphate <=> 3-Phospho-D-glycerate. ATP + 3-Phospho-D-glycerate <=> ADP + 3-Phospho-D-glyceroyl phosphate (R01512, EC 2.7.2.3). Catalysed by phosphoglycerate kinase: pgk (DSCO28_10690).
4) 3-Phospho-D-glycerate <=> 2-Phospho-D-glycerate. 2-Phospho-D-glycerate <=> 3-Phospho-D-glycerate (R01518, EC 5.4.2.11, 5.4.2.12). Catalysed by 2,3-bisphosphoglycerate-dependent phosphoglycerate mutase: DSCO28_37550; 2,3-bisphosphoglycerate-independent phosphoglycerate mutase: gpmI (DSCO28_51790).
5) 2-Phospho-D-glycerate <=> Phosphoenolpyruvate. 2-Phospho-D-glycerate <=> Phosphoenolpyruvate + H2O (R00658, EC 4.2.1.11). Catalysed by enolase 1/2/3: eno (DSCO28_34920).
6) Phosphoenolpyruvate => Pyruvate. ATP + Pyruvate <=> ADP + Phosphoenolpyruvate (R00200, EC 2.7.1.40). Catalysed by pyruvate kinase: DSCO28_37350, pyk (DSCO28_41960).

Reaction sequence 7
1) L-Aspartate => 4-Phospho-L-aspartate. Reaction R00480 (DSCO28_11930), as in step 1 of reaction sequence 2.
2) 4-Phospho-L-aspartate => L-Aspartate 4-semialdehyde. Reaction R02291 (asd), as in step 2 of reaction sequence 2.
3) L-Aspartate 4-semialdehyde => L-Homoserine. L-Homoserine + NAD+ <=> L-Aspartate 4-semialdehyde + NADH + H+ (R01773, EC 1.1.1.3). Catalysed by homoserine dehydrogenase: hom (DSCO28_30480). Alternatively: L-Homoserine + NADP+ <=> L-Aspartate 4-semialdehyde + NADPH + H+ (R01775, EC 1.1.1.3). Catalysed by homoserine dehydrogenase: hom.
4) L-Homoserine => O-Phospho-L-homoserine. ATP + L-Homoserine <=> ADP + O-Phospho-L-homoserine (R01771, EC 2.7.1.39). Catalysed by phosphoserine / homoserine phosphotransferase: thrH (DSCO28_30470).
5) O-Phospho-L-homoserine => L-Threonine. O-Phospho-L-homoserine + H2O <=> L-Threonine + Orthophosphate (R01466, EC 4.2.3.1). Catalysed by threonine synthase: thrC_1 (DSCO28_35110), thrC_2 (DSCO28_65470).

Reaction sequence 8
1) L-Glutamate => N-Acetyl-L-glutamate. Acetyl-CoA + L-Glutamate <=> CoA + N-Acetyl-L-glutamate (R00259, EC 2.3.1.1). Catalysed by glutamate N-acetyltransferase / amino-acid N-acetyltransferase: argJ (DSCO28_11670); amino-acid N-acetyltransferase: DSCO28_42870.
2) N-Acetyl-L-glutamate => N-Acetyl-L-glutamate 5-phosphate. ATP + N-Acetyl-L-glutamate <=> ADP + N-Acetyl-L-glutamate 5-phosphate (R02649, EC 2.7.2.8). Catalysed by acetylglutamate kinase: argB (DSCO28_23150).
3) N-Acetyl-L-glutamate 5-phosphate => N-Acetyl-L-glutamate 5-semialdehyde. N-Acetyl-L-glutamate 5-semialdehyde + Orthophosphate + NADP+ <=> N-Acetyl-L-glutamate 5-phosphate + NADPH + H+ (R03443, EC 1.2.1.38). Catalysed by N-acetyl-gamma-glutamyl-phosphate reductase: argC (DSCO28_11270).
4) N-Acetyl-L-glutamate 5-semialdehyde => N-Acetylornithine. N-Acetylornithine + 2-Oxoglutarate <=> N-Acetyl-L-glutamate 5-semialdehyde + L-Glutamate (R02283, EC 2.6.1.11). Catalysed by acetylornithine/N-succinyldiaminopimelate aminotransferase: argD (DSCO28_23140).
5) N-Acetylornithine => L-Ornithine. N-Acetylornithine + L-Glutamate <=> L-Ornithine + N-Acetyl-L-glutamate (R02282, EC 2.3.1.35). Catalysed by glutamate N-acetyltransferase / amino-acid N-acetyltransferase: argJ.

Reaction sequence 9
1) D-Fructose 6-phosphate + D-Glyceraldehyde 3-phosphate <=> D-Erythrose 4-phosphate + D-Xylulose 5-phosphate (R01067, EC 2.2.1.1). Catalysed by transketolase: tkt (DSCO28_54540).
2) D-Erythrose 4-phosphate + D-Fructose 6-phosphate <=> Sedoheptulose 7-phosphate + D-Glyceraldehyde 3-phosphate. Sedoheptulose 7-phosphate + D-Glyceraldehyde 3-phosphate <=> D-Erythrose 4-phosphate + D-Fructose 6-phosphate (R08575, EC 2.2.1.2). Catalysed by transaldolase: tal (DSCO28_23070).
3) Sedoheptulose 7-phosphate + D-Glyceraldehyde 3-phosphate <=> D-Ribose 5-phosphate + D-Xylulose 5-phosphate (R01641, EC 2.2.1.1). Catalysed by transketolase: tkt.
4) D-Xylulose 5-phosphate <=> D-Ribulose 5-phosphate. D-Ribulose 5-phosphate <=> D-Xylulose 5-phosphate (R01529, EC 5.1.3.1). Catalysed by ribulose-phosphate 3-epimerase: rpe (DSCO28_07100).
5) D-Ribulose 5-phosphate <=> D-Ribose 5-phosphate. D-Ribose 5-phosphate <=> D-Ribulose 5-phosphate (R01056, EC 5.3.1.6). Catalysed by ribose 5-phosphate isomerase B: rpiB (DSCO28_49900).

Reaction sequence 10
1) 3-Phospho-D-glycerate <=> 3-Phosphonooxypyruvate. 3-Phospho-D-glycerate + NAD+ <=> 3-Phosphonooxypyruvate + NADH + H+ (R01513, EC 1.1.1.95). Catalysed by D-3-phosphoglycerate dehydrogenase / 2-oxoglutarate reductase: serA_1 (DSCO28_05640), DSCO28_57970, serA_2 (DSCO28_60680).
2) 3-Phosphonooxypyruvate <=> O-Phospho-L-serine. O-Phospho-L-serine + 2-Oxoglutarate <=> 3-Phosphonooxypyruvate + L-Glutamate (R04173, EC 2.6.1.52). Catalysed by phosphoserine aminotransferase: serC (DSCO28_35370).
3) O-Phospho-L-serine => L-Serine. O-Phospho-L-serine + H2O <=> L-Serine + Orthophosphate (R00582, EC 3.1.3.3). Catalysed by phosphoserine / homoserine phosphotransferase: thrH.

Reaction sequence 11
1) Oxaloacetate + Acetyl-CoA => Citrate. Citrate + CoA <=> Acetyl-CoA + H2O + Oxaloacetate (R00351, EC 2.3.3.1, 2.3.3.5). Catalysed by citrate synthase: DSCO28_35940, gltA (DSCO28_58130).
2) Citrate => Isocitrate. Citrate <=> cis-Aconitate + H2O (R01325, EC 4.2.1.3). Catalysed by aconitate hydratase: acoA_2 (DSCO28_09410). Then: Isocitrate <=> cis-Aconitate + H2O (R01900, EC 4.2.1.3). Catalysed by aconitate hydratase: acoA_2. Alternatively: Citrate <=> Isocitrate (R01324, EC 4.2.1.3). Catalysed by aconitate hydratase: acoA_2.
3) Isocitrate => 2-Oxoglutarate. Isocitrate + NADP+ <=> Oxalosuccinate + NADPH + H+ (R01899, EC 1.1.1.42). Catalysed by isocitrate dehydrogenase: icd (DSCO28_54190). Then: Oxalosuccinate <=> 2-Oxoglutarate + CO2 (R00268, EC 1.1.1.42). Catalysed by isocitrate dehydrogenase: icd. Alternatively: Isocitrate + NADP+ <=> 2-Oxoglutarate + CO2 + NADPH + H+ (R00267, EC 1.1.1.42). Catalysed by isocitrate dehydrogenase: icd.

Reaction sequence 12
1) L-Glutamate => L-Glutamyl 5-phosphate. ATP + L-Glutamate <=> ADP + L-Glutamyl 5-phosphate (R00239, EC 2.7.2.11). Catalysed by glutamate 5-kinase: proB (DSCO28_51830).
2) L-Glutamyl 5-phosphate => L-Glutamate 5-semialdehyde. L-Glutamate 5-semialdehyde + Orthophosphate + NADP+ <=> L-Glutamyl 5-phosphate + NADPH + H+ (R03313, EC 1.2.1.41). Catalysed by glutamate-5-semialdehyde dehydrogenase: proA (DSCO28_51820).
3) L-Glutamate 5-semialdehyde => (S)-1-Pyrroline-5-carboxylate. L-Glutamate 5-semialdehyde <=> (S)-1-Pyrroline-5-carboxylate + H2O (R03314). Non-enzymatic.
4) (S)-1-Pyrroline-5-carboxylate => L-Proline. L-Proline + NADP+ <=> (S)-1-Pyrroline-5-carboxylate + NADPH + H+ (R01251, EC 1.5.1.2). Catalysed by pyrroline-5-carboxylate reductase: DSCO28_60500.

Reaction sequence 13
1) Carbamoyl phosphate + L-Ornithine => L-Citrulline. Carbamoyl phosphate + L-Ornithine <=> Orthophosphate + L-Citrulline (R01398, EC 2.1.3.3). Catalysed by ornithine carbamoyltransferase: argF (DSCO28_21030).
2) L-Citrulline + L-Aspartate => N-(L-Arginino)succinate. ATP + L-Citrulline + L-Aspartate <=> AMP + Diphosphate + N-(L-Arginino)succinate (R01954, EC 6.3.4.5). Catalysed by argininosuccinate synthase: argG (DSCO28_23130).
3) N-(L-Arginino)succinate => L-Arginine + Fumarate. N-(L-Arginino)succinate <=> Fumarate + L-Arginine (R01086, EC 4.3.2.1). Catalysed by argininosuccinate lyase: argH (DSCO28_23120).

Reaction sequence 14
1) L-Serine => O-Acetyl-L-serine. L-Serine + Acetyl-CoA <=> O-Acetyl-L-serine + CoA (R00586, EC 2.3.1.30). Catalysed by serine O-acetyltransferase: DSCO28_24600, cysE (DSCO28_33260).
2) O-Acetyl-L-serine + Hydrogen sulfide => L-Cysteine. O-Acetyl-L-serine + Hydrogen sulfide <=> L-Cysteine + Acetate (R00897, EC 2.5.1.47). Catalysed by cysteine synthase: cysK (DSCO28_24590).

Reaction sequence 15 (genes listed for only part of it)
1) L-Aspartate => 4-Phospho-L-aspartate. Reaction R00480 (DSCO28_11930), as in step 1 of reaction sequence 2.
2) 4-Phospho-L-aspartate => L-Aspartate 4-semialdehyde. Reaction R02291 (asd), as in step 2 of reaction sequence 2.
3) L-Aspartate 4-semialdehyde => L-Homoserine. Reaction R01773 (hom), as in step 3 of reaction sequence 7. Alternatively: Reaction R01775 (hom), as in step 3 of reaction sequence 7.
4) L-Homoserine => O-Succinyl-L-homoserine. Reaction R01777. No gene is listed for this step.
5) O-Succinyl-L-homoserine => L-Cystathionine. Reaction R03260. No gene is listed for this step.
6) From the product of step 3: L-Homoserine => O-Phospho-L-homoserine. Reaction R01771 (thrH), as in step 4 of reaction sequence 7.
7) O-Phospho-L-homoserine => L-Cystathionine. Reaction R13363. No gene is listed for this step.
8) L-Cystathionine => L-Homocysteine. L-Cystathionine + H2O <=> L-Homocysteine + Ammonia + Pyruvate (R01286, EC 4.4.1.13). Catalysed by cysteine-S-conjugate beta-lyase: DSCO28_51390.
9) L-Homocysteine => L-Methionine. 5-Methyltetrahydrofolate + L-Homocysteine <=> Tetrahydrofolate + L-Methionine (R00946, EC 2.1.1.13). Catalysed by 5-methyltetrahydrofolate--homocysteine methyltransferase: DSCO28_34280.

Reaction sequence 16 (genes listed for only part of it)
1) Pyruvate => (R)-2-Methylmalate. Reaction R07399. No gene is listed for this step.
2) (R)-2-Methylmalate => 2-Methylmaleate. (R)-2-Methylmalate <=> 2-Methylmaleate + H2O (R03896, EC 4.2.1.35). Catalysed by 3-isopropylmalate/(R)-2-methylmalate dehydratase large subunit: leuC (DSCO28_11090); 3-isopropylmalate/(R)-2-methylmalate dehydratase small subunit: leuD (DSCO28_11100).
3) 2-Methylmaleate => D-erythro-3-Methylmalate. 2-Methylmaleate + H2O <=> D-erythro-3-Methylmalate (R03898, EC 4.2.1.35). Catalysed by 3-isopropylmalate/(R)-2-methylmalate dehydratase large subunit: leuC; 3-isopropylmalate/(R)-2-methylmalate dehydratase small subunit: leuD.
4) D-erythro-3-Methylmalate => 2-Oxobutanoate. 2-Oxobutanoate + CO2 + NADH + H+ <=> D-erythro-3-Methylmalate + NAD+ (R00994, EC 1.1.1.85). Catalysed by 3-isopropylmalate dehydrogenase: DSCO28_57870, leuB (DSCO28_69390).

Reaction sequence 17 (genes listed for only part of it)
1) D-Ribulose 5-phosphate + Formaldehyde <=> D-arabino-Hex-3-ulose 6-phosphate. Reaction R05338. No gene is listed for this step.
2) D-arabino-Hex-3-ulose 6-phosphate <=> D-Fructose 6-phosphate. Reaction R05339. No gene is listed for this step.
3) D-Fructose 6-phosphate <=> D-Fructose 1,6-bisphosphate. ATP + D-Fructose 6-phosphate <=> ADP + D-Fructose 1,6-bisphosphate (R00756, EC 2.7.1.11). Catalysed by 6-phosphofructokinase 1: pfkA (DSCO28_11780).
4) D-Fructose 1,6-bisphosphate <=> D-Glyceraldehyde 3-phosphate. D-Fructose 1,6-bisphosphate <=> Glycerone phosphate + D-Glyceraldehyde 3-phosphate (R01068, EC 4.1.2.13). Catalysed by fructose-bisphosphate aldolase, class II: DSCO28_11820, fbaA_2 (DSCO28_45410).

Further reactions
  N-Succinyl-2-L-amino-6-oxoheptanedioate => N-Succinyl-LL-2,6-diaminoheptanedioate. N-Succinyl-LL-2,6-diaminoheptanedioate + 2-Oxoglutarate <=> N-Succinyl-2-L-amino-6-oxoheptanedioate + L-Glutamate (R04475, EC 2.6.1.17). Catalysed by acetylornithine/N-succinyldiaminopimelate aminotransferase: argD.
  L-Methionine => S-Adenosyl-L-methionine. Orthophosphate + Diphosphate + S-Adenosyl-L-methionine <=> ATP + L-Methionine + H2O (R00177, EC 2.5.1.6). Catalysed by S-adenosylmethionine synthetase: metK_1 (DSCO28_49520), metK_2 (DSCO28_58920).
  S-Adenosyl-L-homocysteine => S-Ribosyl-L-homocysteine. S-Adenosyl-L-homocysteine + H2O <=> S-Ribosyl-L-homocysteine + Adenine (R00194, EC 3.2.2.9). Catalysed by adenosylhomocysteine nucleosidase: DSCO28_01280.
  Chorismate <=> Prephenate (R01715, EC 5.4.99.5). Catalysed by chorismate mutase / prephenate dehydratase: DSCO28_46470.
  Prephenate => Phenylpyruvate. Prephenate <=> Phenylpyruvate + H2O + CO2 (R01373, EC 4.2.1.51). Catalysed by chorismate mutase / prephenate dehydratase: DSCO28_46470.
  Phenylpyruvate => L-Phenylalanine. L-Phenylalanine + 2-Oxoglutarate <=> Phenylpyruvate + L-Glutamate (R00694, EC 2.6.1.1, 2.6.1.9). Catalysed by aspartate aminotransferase: aspB (DSCO28_46510); histidinol-phosphate aminotransferase: hisC; aspartate aminotransferase: DSCO28_49010.
  3-(4-Hydroxyphenyl)pyruvate => L-Tyrosine. L-Tyrosine + 2-Oxoglutarate <=> 3-(4-Hydroxyphenyl)pyruvate + L-Glutamate (R00734, EC 2.6.1.1, 2.6.1.9). Catalysed by aspartate aminotransferase: aspB; histidinol-phosphate aminotransferase: hisC; aspartate aminotransferase: DSCO28_49010.
  L-Arogenate => L-Phenylalanine. L-Arogenate <=> L-Phenylalanine + H2O + CO2 (R00691, EC 4.2.1.51). Catalysed by chorismate mutase / prephenate dehydratase: DSCO28_46470.
  D-Ribose 5-phosphate => 5-Phospho-alpha-D-ribose 1-diphosphate. ATP + D-Ribose 5-phosphate <=> AMP + 5-Phospho-alpha-D-ribose 1-diphosphate (R01049, EC 2.7.6.1). Catalysed by ribose-phosphate pyrophosphokinase: prs (DSCO28_52740), prsA (DSCO28_60710).
  Pyruvate => Oxaloacetate. ATP + Pyruvate + HCO3- <=> ADP + Orthophosphate + Oxaloacetate (R00344, EC 6.4.1.1). Catalysed by pyruvate carboxylase subunit B: DSCO28_41580.
  3-Methyl-2-oxobutanoic acid => alpha-Isopropylmalate. alpha-Isopropylmalate + CoA <=> Acetyl-CoA + 3-Methyl-2-oxobutanoic acid + H2O (R01213, EC 2.3.3.13). Catalysed by 2-isopropylmalate synthase: leuA (DSCO28_06870), DSCO28_06880.
  alpha-Isopropylmalate => (2R,3S)-3-Isopropylmalate. (2R,3S)-3-Isopropylmalate <=> alpha-Isopropylmalate (R10170, EC 4.2.1.33). Catalysed by 3-isopropylmalate/(R)-2-methylmalate dehydratase large subunit: leuC; 3-isopropylmalate/(R)-2-methylmalate dehydratase small subunit: leuD.
  (2R,3S)-3-Isopropylmalate => 4-Methyl-2-oxopentanoate. (2R,3S)-3-Isopropylmalate + NAD+ <=> 4-Methyl-2-oxopentanoate + CO2 + NADH + H+ (R10052, EC 1.1.1.85). Catalysed by 3-isopropylmalate dehydrogenase: DSCO28_57870, leuB.
  L-Aspartate <=> Oxaloacetate. L-Aspartate + 2-Oxoglutarate <=> Oxaloacetate + L-Glutamate (R00355, EC 2.6.1.1). Catalysed by aspartate aminotransferase: aspB; aspartate aminotransferase: DSCO28_49010.
  L-Aspartate => L-Asparagine. ATP + L-Aspartate + Ammonia <=> AMP + Diphosphate + L-Asparagine (R00483, EC 6.3.1.1). Catalysed by aspartate--ammonia ligase: asnA (DSCO28_32020).
  L-Aspartate => L-Asparagine. ATP + L-Aspartate + L-Glutamine + H2O <=> AMP + Diphosphate + L-Asparagine + L-Glutamate (R00578, EC 6.3.5.4). Catalysed by asparagine synthase (glutamine-hydrolysing): asnB (DSCO28_18000).
  L-Glutamate => L-Glutamine. ATP + L-Glutamate + Ammonia <=> ADP + Orthophosphate + L-Glutamine (R00253, EC 6.3.1.2). Catalysed by glutamine synthetase: glnA (DSCO28_49070).
  L-Glutamine => L-Glutamate. 2 L-Glutamate + NADP+ <=> L-Glutamine + 2-Oxoglutarate + NADPH + H+ (R00114, EC 1.4.1.13). Catalysed by glutamate synthase (NADPH) large chain: DSCO28_41240, DSCO28_44500; glutamate synthase (NADPH) small chain: gltD (DSCO28_41230), DSCO28_49390.
  L-Threonine <=> Glycine. L-Threonine <=> Glycine + Acetaldehyde (R00751, EC 4.1.2.48). Catalysed by threonine aldolase: ltaA (DSCO28_35340).
  Glycine <=> L-Serine. 5,10-Methylenetetrahydrofolate + Glycine + H2O <=> Tetrahydrofolate + L-Serine (R00945, EC 2.1.2.1). Catalysed by glycine hydroxymethyltransferase: glyA (DSCO28_49890).
  2-Oxoglutarate <=> L-Glutamate. L-Alanine + 2-Oxoglutarate <=> Pyruvate + L-Glutamate (R00258, EC 2.6.1.2). Catalysed by alanine-synthesizing transaminase: DSCO28_57570.
  (S)-1-Pyrroline-5-carboxylate => L-Proline. L-Proline + NAD+ <=> (S)-1-Pyrroline-5-carboxylate + NADH + H+ (R01248, EC 1.5.1.2). Catalysed by pyrroline-5-carboxylate reductase: DSCO28_60500.
  O-Phospho-L-serine => L-Cysteine. O-Phospho-L-serine + Hydrogen sulfide <=> L-Cysteine + Orthophosphate (R07274, EC 2.5.1.47). Catalysed by cysteine synthase: cysK.
  L-Histidinol => L-Histidine. L-Histidinol + 2 NAD+ + H2O <=> L-Histidine + 2 NADH + 2 H+ (R01158, EC 1.1.1.23). Catalysed by histidinol dehydrogenase: hisD.
  L-Leucine <=> 4-Methyl-2-oxopentanoate. L-Leucine + 2-Oxoglutarate <=> 4-Methyl-2-oxopentanoate + L-Glutamate (R01090, EC 2.6.1.42). Catalysed by branched-chain amino acid aminotransferase: ilvE, ilvK.

This pathway is Biosynthesis of amino acids - Desulfosarcina ovata subsp. sediminis.
KEGG pathway dov01230
Class: Pathway map

This map presents a modular architecture of the biosynthesis pathways of twenty amino acids, which may be viewed as consisting of the core part and its extensions. The core part is the KEGG module for conversion of three-carbon compounds from glyceraldehyde-3P to pyruvate, together with the pathways around serine and glycine. This KEGG module is the most conserved one in the KEGG MODULE database and is found in almost all the completely sequenced genomes. The extensions are the pathways containing the reaction modules RM001, RM033, RM032, and RM002 for biosynthesis of branched-chain amino acids (left) and basic amino acids (bottom), and the pathways for biosynthesis of histidine and aromatic amino acids (top right). It is interesting to note that the so-called essential amino acids that cannot be synthesized in human and other organisms generally appear in these extensions. Furthermore, the bottom extension of basic amino acids appears to be most divergent containing multiple pathways for lysine biosynthesis and multiple gene sets for arginine biosynthesis.

Modules complete in this genome
  Lysine biosynthesis, DAP aminotransferase pathway, aspartate => lysine (M00527)
  Valine/isoleucine biosynthesis, pyruvate => valine / 2-oxobutanoate => isoleucine (M00019)
  Serine biosynthesis, glycerate-3P => serine (M00020)
  Cysteine biosynthesis, serine => cysteine (M00021)
  Shikimate pathway, phosphoenolpyruvate + erythrose-4P => chorismate (M00022)
  Tryptophan biosynthesis, chorismate => tryptophan (M00023)
  Histidine biosynthesis, PRPP => histidine (M00026)
  Ornithine biosynthesis, glutamate => ornithine (M00028)
  Citrate cycle, first carbon oxidation, oxaloacetate => 2-oxoglutarate (M00010)
  Glycolysis, core module involving three-carbon compounds (M00002)
  PRPP biosynthesis, ribose-5P => PRPP (M00005)
  Pentose phosphate pathway, non-oxidative phase, fructose-6P => ribose-5P (M00007)
  Proline biosynthesis, glutamate => proline (M00015)
  Threonine biosynthesis, aspartate => homoserine => threonine (M00018)
  Leucine biosynthesis, 2-oxoisovalerate => 2-oxoisocaproate (M00432)
  Arginine biosynthesis, ornithine => arginine (M00844)
